One subsystem of AGORA2 Escherichia coli O08, a genome-scale metabolic model of Escherichia coli O08, version 2.01: 20 reactions and 33 genes.

- 3,4-Dihydroxymandelaldehyde + H+ + NADH <=> 3,4-Dihydroxyphenylethyleneglycol + NAD+ in the cytosol. 3, 4-Dihydroxyphenylethyleneglycol:NAD+ Oxidoreductase (EC 1.1.1.1), encoded by C202_RS06725 or WP_000737352.1 or C202_RS18175 or C202_RS22450 or WP_001389176.1 or C202_RS03035 or WP_000855625.1 or C202_RS16970 or WP_001058802.1.
- 3-Hydroxyphenylacetate + H+ + NADH + O2 => (3,4-dihydroxyphenyl)acetate + H2O + NAD+ in the cytosol. 3-Hydroxyphenylacetate,NADH:oxygen oxidoreductase (3-hydroxylating) (EC 1.14.13.3), encoded by C202_RS02830.
- (3,4-dihydroxyphenyl)acetate + O2 => 5-Carboxymethyl-2-hydroxymuconate semialdehyde + H+ in the cytosol. 3,4-dihydroxyphenylacetate 2,3-dioxygenase (EC 1.13.11.15), encoded by (WP_000516990.1 or C202_RS02800) or (WP_000516990.1 or C202_RS02800).
- 5-Carboxymethyl-2-hydroxymuconate semialdehyde + H2O + NAD+ => 5-Carboxymethyl-2-hydroxymuconate + 2 H+ + NADH in the cytosol. 4 carboxy 2 hydroxymuconate 6 semialdehyde dehydrogenase (EC 1.1.1.312), encoded by WP_000757512.1 or C202_RS02795.
- 5-Carboxymethyl-2-hydroxymuconate <=> 5-Carboxy-2-oxohept-3-enedioate in the cytosol. 5 carboxymethyl 2 hydroxymuconate delta isomerase (EC 5.3.3.10), encoded by C202_RS02805.
- 5-Carboxy-2-oxohept-3-enedioate + H+ => 2-Hydroxyhepta-2-4-dienedioate + CO2 in the cytosol. 5 carboxy 2 oxohept 3 enedioate decarboxylation (EC 4.1.1.68), encoded by C202_RS02790.
- 2-Hydroxyhepta-2-4-dienedioate <=> 2-Oxohept-3-ene-1,7-dioate in the cytosol. 2-hydroxyhepta-2,4-diene-1,7-dioate isomerase (EC 4.1.1.68), encoded by WP_000679075.1 or C202_RS02790.
- 2-Oxohept-3-ene-1,7-dioate + H2O => 2,4-Dihydroxyhept-2-enedioate in the cytosol. 2-oxo-hept-3-ene-1,7-dioate hydratase (EC 4.2.1.-), encoded by WP_000459750.1 or C202_RS02810.
- 2,4-Dihydroxyhept-2-enedioate => Pyruvate + Succinic semialdehyde in the cytosol. 2,4-dihydroxyhept-2-ene-1,7-dioic acid aldolase (EC 4.1.2.52), encoded by C202_RS02815.
- 2,5-dihydroxybenzoate + O2 <=> H+ + Maleylpyruvate in the cytosol. Gentisate:oxygen 1,2-oxidoreductase (decyclizing), encoded by WP_000131691.1 or C202_RS13785.
- Maleylpyruvate <=> 3-Fumarylpyruvate in the cytosol. 3-Maleylpyruvate cis-trans-isomerase, encoded by WP_000861334.1.
- L-Arogenate + NAD+ <=> CO2 + NADH + L-tyrosine in the cytosol. Arogenate dehydrogenase (NAD+) (EC 1.3.1.43), encoded by 1227814.3.2565_10_23.peg.
- S-Adenosyl-L-methionine + NADPH + L-tyrosine <=> 5-Deoxyadenosine + H+ + Iminoglycine + L-methionine + NADP+ + p-Cresol in the cytosol. 2-iminoacetate synthase, encoded by 1227814.3.3996.peg.
- 2-Oxoglutarate + L-tyrosine <=> 3-(4-hydroxyphenyl)pyruvate + L-glutamate in the cytosol. Tyrosine Transaminase (EC 2.6.1.1, 2.6.1.5, 2.6.1.57, 2.6.1.9), encoded by 1227814.3.2001_20.peg or 1227814.3.4065_16.peg or 1227814.3.4383_21.peg or 1227814.3.888_21.peg.
- 3-(4-hydroxyphenyl)pyruvate + O2 => CO2 + homogentisate in the cytosol. 4-Hydroxyphenylpyruvate:Oxygen Oxidoreductase (EC 1.13.11.27), encoded by C202_RS03300 or C202_RS03300.
- 2 3-(4-hydroxyphenyl)pyruvate + O2 => 2 4-hydroxyphenylacetate + 2 CO2 in the cytosol. 4-Hydroxyphenylpyruvate:oxygen oxidoreductase (decarboxylating), encoded by WP_000815351.1.
- 4-hydroxyphenylacetate + H+ + NADH + O2 => (3,4-dihydroxyphenyl)acetate + H2O + NAD+ in the cytosol. 4-hydroxyphenylacetate,nadh[c]:oxygen oxidoreductase (3-hydroxylating) (EC 1.14.13.3), encoded by C202_RS02830.
- NAD+ + Prephenate => 3-(4-hydroxyphenyl)pyruvate + CO2 + NADH in the cytosol. prephenate dehydrogenase (EC 1.3.1.12), encoded by 1227814.3.2565_10_23.peg.
- NADP+ + Prephenate => 3-(4-hydroxyphenyl)pyruvate + CO2 + NADPH in the cytosol. PrephenateNADP+ oxidoreductase(decarboxylating) (EC 1.3.1.13), encoded by C202_RS11645.
- H2O + O2 + Tyramine => (4-hydroxyphenyl)acetaldehyde + Hydrogen peroxide + Ammonium in the cytosol. Tyramine:Oxygen Oxidoreductase (Deaminating) (Flavin-Containing) (Cytosol) (EC 1.4.3.21, 1.4.3.4, 1.4.9.2, 1.4.99.4), encoded by C202_RS17395.

Subsystem: Tyrosine metabolism